A KEGG organism pathway
Organism: Kutzneria sp. CA-103260 (Prokaryotes > Bacteria > Actinomycetota > Kutzneria)
Derived from the reference map by orthology, which does not show that the pathway is active here.

[Reaction sequence 1]
Step 1: Sulfate => Adenylyl sulfate. ATP + Sulfate <=> Diphosphate + Adenylyl sulfate (R00529, EC 2.7.7.4). Catalysed by bifunctional enzyme CysN/CysC: cysC_1 (JJ691_19350); sulfate adenylyltransferase subunit 1: JJ691_12600, cysN (JJ691_57520); sulfate adenylyltransferase subunit 2: JJ691_12590, cysD_1 (JJ691_19360), cysD_2 (JJ691_57510).
Step 2: Adenylyl sulfate => 3'-Phosphoadenylyl sulfate. ATP + Adenylyl sulfate <=> ADP + 3'-Phosphoadenylyl sulfate (R00509, EC 2.7.1.25). Catalysed by adenylylsulfate kinase: cysC_2 (JJ691_42310); bifunctional enzyme CysN/CysC: cysC_1.
Step 3: 3'-Phosphoadenylyl sulfate => Sulfite. Thioredoxin + 3'-Phosphoadenylyl sulfate <=> Thioredoxin disulfide + Sulfite + Adenosine 3',5'-bisphosphate (R02021, EC 1.8.4.8). Catalysed by phosphoadenosine phosphosulfate reductase: JJ691_12580, cysH (JJ691_57500).
Step 4: Sulfite => Hydrogen sulfide. Hydrogen sulfide + 3 NADP+ + 3 H2O <=> Sulfite + 3 NADPH + 3 H+ (R00858, EC 1.8.1.2). Catalysed by sulfite reductase (NADPH) flavoprotein alpha-component: JJ691_02720. Alternatively: Hydrogen sulfide + 6 Oxidized ferredoxin + 3 H2O <=> Sulfite + 6 Reduced ferredoxin + 6 H+ (R00859, EC 1.8.7.1). Catalysed by sulfite reductase (ferredoxin): nirA (JJ691_57480).

[Further reactions]
- Hydrogen sulfide => L-Cysteine. O-Acetyl-L-serine + Hydrogen sulfide <=> L-Cysteine + Acetate (R00897, EC 2.5.1.47). Catalysed by cysteine synthase: cysK_2 (JJ691_82940).

Name of this pathway: Sulfur cycle - Kutzneria sp. CA-103260
KEGG pathway kut01320
Class: Pathway map

[Modules complete in this genome]
- Assimilatory sulfate reduction, sulfate => H2S (M00176)
